Pathway: One carbon pool by folate - Serratia marcescens SM39
KEGG pathway smar00670
Organism: Serratia marcescens SM39 (Prokaryotes > Bacteria > Enterobacteria > Serratia)
Derived from the reference map by orthology, which does not show that the pathway is active here.
Class: Metabolism > Metabolism of cofactors and vitamins

## C1-unit interconversion, prokaryotes (module M00140, partly present)
1. Tetrahydrofolate <=> 5,10-Methylenetetrahydrofolate. 5,10-Methylenetetrahydrofolate + Glycine + H2O <=> Tetrahydrofolate + L-Serine (R00945, EC 2.1.2.1). Catalysed by glycine hydroxymethyltransferase: glyA (SM39_3236).
2. 5,10-Methylenetetrahydrofolate <=> 5,10-Methenyltetrahydrofolate. 5,10-Methylenetetrahydrofolate + NADP+ <=> 5,10-Methenyltetrahydrofolate + NADPH (R01220, EC 1.5.1.5). Catalysed by methylenetetrahydrofolate dehydrogenase (NADP+) / methenyltetrahydrofolate cyclohydrolase: folD (SM39_0514).
3. 5,10-Methenyltetrahydrofolate <=> 10-Formyltetrahydrofolate. 5,10-Methenyltetrahydrofolate + H2O <=> 10-Formyltetrahydrofolate + H+ (R01655, EC 3.5.4.9). Catalysed by methylenetetrahydrofolate dehydrogenase (NADP+) / methenyltetrahydrofolate cyclohydrolase: folD.
4. 10-Formyltetrahydrofolate <=> Tetrahydrofolate. Reaction R00943. No gene is listed for this step.

## Further reactions
5-Methyltetrahydrofolate <=> Tetrahydrofolate. 5-Methyltetrahydrofolate + L-Homocysteine <=> Tetrahydrofolate + L-Methionine (R00946, EC 2.1.1.13). Catalysed by 5-methyltetrahydrofolate--homocysteine methyltransferase: metH (SM39_3945).
Tetrahydrofolate <=> 5,10-Methylenetetrahydrofolate. [Protein]-S8-aminomethyldihydrolipoyllysine + Tetrahydrofolate <=> Dihydrolipoylprotein + 5,10-Methylenetetrahydrofolate + Ammonia (R04125, EC 2.1.2.10). Catalysed by glycine cleavage system T protein (aminomethyltransferase): gcvT (SM39_3513).
5,10-Methylenetetrahydrofolate <=> Dihydrofolate. dUMP + 5,10-Methylenetetrahydrofolate <=> Dihydrofolate + dTMP (R02101, EC 2.1.1.45). Catalysed by thymidylate synthase: thyA (SM39_3424).
Dihydrofolate <=> Tetrahydrofolate. Tetrahydrofolate + NAD+ <=> Dihydrofolate + NADH + H+ (R00936, EC 1.5.1.3). Catalysed by dihydrofolate reductase: folA (SM39_0034); dihydromonapterin reductase / dihydrofolate reductase: SM39_2018.
Dihydrofolate <=> Tetrahydrofolate. Tetrahydrofolate + NADP+ <=> Dihydrofolate + NADPH + H+ (R00939, EC 1.5.1.3). Catalysed by dihydrofolate reductase: folA; dihydromonapterin reductase / dihydrofolate reductase: SM39_2018.
5,10-Methylenetetrahydrofolate => 5-Methyltetrahydrofolate. 5-Methyltetrahydrofolate + NAD+ <=> 5,10-Methylenetetrahydrofolate + NADH + H+ (R07168, EC 1.5.1.54). Catalysed by methylenetetrahydrofolate reductase (NADH): metF (SM39_4639).
5,10-Methenyltetrahydrofolate => Folinic acid. Folinic acid <=> 5,10-Methenyltetrahydrofolate + H2O (R02300, EC 2.1.2.10). Catalysed by glycine cleavage system T protein (aminomethyltransferase): gcvT.
Folinic acid => 5,10-Methenyltetrahydrofolate. ATP + Folinic acid + H+ <=> ADP + Orthophosphate + 5,10-Methenyltetrahydrofolate (R02301, EC 6.3.3.2). Catalysed by 5-formyltetrahydrofolate cyclo-ligase: SM39_3520.
5,10-Methenyltetrahydrofolate => Tetrahydrofolate. 5'-Phosphoribosylglycinamide + 5,10-Methenyltetrahydrofolate + H2O <=> 5'-Phosphoribosyl-N-formylglycinamide + Tetrahydrofolate (R04326, EC 2.1.2.2). Catalysed by phosphoribosylglycinamide formyltransferase 1: purN (SM39_3137).
10-Formyltetrahydrofolate => Tetrahydrofolate. 10-Formyltetrahydrofolate + H2O <=> Formate + Tetrahydrofolate (R00944, EC 3.5.1.10). Catalysed by formyltetrahydrofolate deformylase: purU (SM39_2186).
10-Formyltetrahydrofolate => Tetrahydrofolate. L-Methionyl-tRNA + 10-Formyltetrahydrofolate <=> Tetrahydrofolate + N-Formylmethionyl-tRNA (R03940, EC 2.1.2.9). Catalysed by methionyl-tRNA formyltransferase: fmt (SM39_3962).
10-Formyltetrahydrofolate <=> Tetrahydrofolate. 10-Formyltetrahydrofolate + 5'-Phosphoribosylglycinamide <=> Tetrahydrofolate + 5'-Phosphoribosyl-N-formylglycinamide (R04325, EC 2.1.2.2). Catalysed by phosphoribosylglycinamide formyltransferase 1: purN.
10-Formyltetrahydrofolate <=> Tetrahydrofolate. 10-Formyltetrahydrofolate + 1-(5'-Phosphoribosyl)-5-amino-4-imidazolecarboxamide <=> Tetrahydrofolate + 1-(5'-Phosphoribosyl)-5-formamido-4-imidazolecarboxamide (R04560, EC 2.1.2.3). Catalysed by phosphoribosylaminoimidazolecarboxamide formyltransferase / IMP cyclohydrolase: purH (SM39_4208).
Folate => Tetrahydrofolate. Tetrahydrofolate + 2 NAD+ <=> Folate + 2 NADH + 2 H+ (R00937, EC 1.5.1.3). Catalysed by dihydrofolate reductase: folA.
Folate => Tetrahydrofolate. Tetrahydrofolate + 2 NADP+ <=> Folate + 2 NADPH + 2 H+ (R00940, EC 1.5.1.3). Catalysed by dihydrofolate reductase: folA.
Folate <=> Dihydrofolate. Dihydrofolate + NAD+ <=> Folate + NADH + H+ (R02235, EC 1.5.1.3). Catalysed by dihydrofolate reductase: folA.
Folate <=> Dihydrofolate. Dihydrofolate + NADP+ <=> Folate + NADPH + H+ (R02236, EC 1.5.1.3). Catalysed by dihydrofolate reductase: folA.

## Modules complete in this genome
Tetrahydrofolate biosynthesis, GTP => THF (M00126)
Cysteine biosynthesis, homocysteine + serine => cysteine (M00338)
Betaine biosynthesis, choline => betaine (M00555)
Glycine cleavage system (M00621)
